One subsystem of iSlop (maureencarey/paradigm), a genome-scale metabolic model of an organism or community that the file does not name: 11 reactions.
The model file names no subsystems; reactions are grouped by the subsystem or pathway that their identifiers have in BiGG, VMH, KEGG or MetaCyc, so a group may be only a fragment of its pathway.

- ATP + Coenzyme A + D-Carnitine => ADP + D-carnitinyl-CoA + Phosphate in the cytoplasm. D-Carnitine-CoA Ligase, no gene assigned. Rhea 30545, 30543; MetaNetX MNXR96901.
- H+ + Nicotinamide adenine dinucleotide phosphate - reduced + Oxidized thioredoxin => Nicotinamide adenine dinucleotide phosphate + Reduced thioredoxin in the cytoplasm. Thioredoxin reductase (NADPH) (EC 1.8.1.9, 1.6.4.5), no gene assigned. KEGG R02016; MetaNetX MNXR104766.
- Glycerol 3-phosphate + Menaquinone 8 => Dihydroxyacetone phosphate + Menaquinol 8 in the cytoplasm. Glycerol-3-phosphate dehydrogenase (menaquinone-8), no gene assigned. Rhea 29226, 29225; MetaNetX MNXR99881.
- Glycerol 3-phosphate + Ubiquinone-8 => Dihydroxyacetone phosphate + Ubiquinol-8 in the cytoplasm. Glycerol-3-phosphate dehydrogenase (ubiquinone-8), no gene assigned. Rhea 28752, 28754; MetaNetX MNXR99880.
- ATP [cytoplasm] + Calcium [extracellular] + H2O [cytoplasm] => ADP [cytoplasm] + Calcium [cytoplasm] + H+ [cytoplasm] + Phosphate [cytoplasm]. Calcium transport via ABC system (EC 3.6.3.8), no gene assigned. Rhea 18108, 18107; MetaNetX MNXR96434.
- ATP + Coenzyme A + L-Carnitine => ADP + L-Carnitinyl-CoA + Phosphate in the cytoplasm. Carnitine-CoA Ligase, no gene assigned. MetaNetX MNXR96895.
- ATP + Coenzyme A + Crotonobetaine => ADP + Crotonobetainyl-CoA + Phosphate in the cytoplasm. Crotonobetaine-CoA Ligase, no gene assigned. Rhea 30082, 30080; MetaNetX MNXR96937.
- 2-Demethylmenaquinone 8 + Glycerol 3-phosphate => 2-Demethylmenaquinol 8 + Dihydroxyacetone phosphate in the cytoplasm. Glycerol-3-phosphate dehydrogenase (demethylmenaquinone-8) (EC 1.1.99.5), no gene assigned. MetaNetX MNXR99882.
- ADP [cytoplasm] + 4 H+ [extracellular] + Phosphate [cytoplasm] => ATP [cytoplasm] + H2O [cytoplasm] + 3 H+ [cytoplasm]. ATP synthase (four protons for one ATP) (EC 3.6.3.14), no gene assigned. MetaNetX MNXR96136.
- H2O + Diphosphate => 2 Phosphate in the cytoplasm. Inorganic diphosphatase (EC 3.6.1.1), no gene assigned. Rhea 24578, 24576; KEGG R00004; MetaNetX MNXR100808.
- H2O + Diphosphate => 2 Phosphate in the cytoplasm. Inorganic pyrophosphatase (EC 3.6.1.1), no gene assigned. Rhea 24578, 24576; KEGG R00004; MetaNetX MNXR100808.

Subsystem: Oxidative Phosphorylation